Glyoxylate and dicarboxylate metabolism in Clostridium sp. SN20
Subsystem of 1776383.0 (lanl/friendlyNets), a genome-scale metabolic model of Clostridium sp. SN20. It holds 4 reactions and 9 genes.
The model file names no subsystems; reactions are grouped by the subsystem or pathway that their identifiers have in BiGG, VMH, KEGG or MetaCyc, so a group may be only a fragment of its pathway.

reaction | equation | compartment | EC | gene rule | PMID
rxn02168_c0: (3R)-3-Hydroxybutanoyl-CoA hydro-lyase | (R)-3-Hydroxybutanoyl-CoA ⇌ Crotonyl-CoA + H2O | cytosol | 4.2.1.55 | WP_268063057.1 | -
rxn00245_c0: (R,R)-tartrate hydro-lyase (oxaloacetate-forming) | Tartrate → H2O + Oxaloacetate | cytosol | 4.2.1.32 | WP_268059767.1 or WP_268060154.1 or WP_268059768.1 or WP_268060155.1 | -
rxn00333_c0: Glycolate:oxygen 2-oxidoreductase | Glycolate + O2 → Glyoxalate + H2O2 | cytosol | 1.1.3.15 | WP_268062876.1 or WP_268062881.1 or WP_268063135.1 | -
rxn00328_c0: 4-hydroxy-2-oxoglutarate glyoxylate-lyase (pyruvate-forming) | 4-Hydroxy-2-oxoglutarate ⇌ Pyruvate + Glyoxalate | cytosol | 4.1.3.16, 4.1.3.42 | WP_268060112.1 and WP_268060112.1 | -

Genes: WP_268063057.1, WP_268059767.1, WP_268060154.1, WP_268059768.1, WP_268060155.1, WP_268062876.1, WP_268062881.1, WP_268063135.1, WP_268060112.1